One subsystem of AGORA2 Burkholderia cenocepacia H111, a genome-scale metabolic model of Burkholderia cenocepacia H111, version 2.01: 25 reactions and 45 genes.

reaction | equation | compartment | EC | gene rule | PMID
L-aspartate oxidase | L-aspartate + H2O + O2 -> Hydrogen peroxide + Ammonium + Oxaloacetate | cytosol | 1.4.3.16 | I35_RS12890 or nadB [WP_006488962.1] | -
L-aspartate oxidase | L-aspartate + NAD+ -> 2 H+ + Iminoaspartate + NADH | cytosol | 1.4.3.16 | WP_006496931.1 | -
quinolinate synthase | Dihydroxyacetone phosphate + Iminoaspartate -> 2 H2O + phosphate + quinolinate(2-) | cytosol | 4.1.99.- | 1055524.3.2865.peg | -
Nicotinate-Nucleotide Diphosphorylase (Carboxylating) | 2 H+ + 5-Phospho-alpha-D-ribose 1-diphosphate + quinolinate(2-) -> CO2 + Nicotinate D-ribonucleotide + Diphosphate | cytosol | 2.4.2.19 | 1055524.3.2864.peg or 1055524.3.290.peg | -
Nicotinate-Nucleotide Adenylyltransferase | ATP + H+ + Nicotinate D-ribonucleotide -> Deamino-NAD+ + Diphosphate | cytosol | 2.7.7.1, 2.7.7.18 | 1055524.3.4315_4.peg | -
NAD synthase (nh3) | ATP + Deamino-NAD+ + Ammonium -> AMP + H+ + NAD+ + Diphosphate | cytosol | 6.3.1.5, 6.3.5.1 | 1055524.3.1399.peg or 1055524.3.4471.peg | -
NAD Synthase (Glutamine-Hydrolysing) | ATP + Deamino-NAD+ + L-glutamine + H2O -> AMP + L-glutamate + H+ + NAD+ + Diphosphate | cytosol | 6.3.5.1 | I35_RS12405 or WP_006496355.1 | -
Nicotinate-nucleotide dimethylbenzimidazole phosphoribosyltransferase | 5,6-Dimethylbenzimidazole + Nicotinate D-ribonucleotide -> N1-(5-Phospho-alpha-D-ribosyl)-5,6-dimethylbenzimidazole + H+ + Nicotinate | cytosol | 2.4.2.21 | I35_RS12630 or cobT [WP_006496112.1] | -
NAPRTase | H+ + Nicotinate + 5-Phospho-alpha-D-ribose 1-diphosphate -> Nicotinate D-ribonucleotide + Diphosphate | cytosol | 2.4.2.11 | pncB [WP_006486197.1] or I35_RS04855 or WP_006491207.1 or WL90_RS09405 [WP_006485899.1] | -
Nicotinamide-D-Ribonucleotide Amidohydrolase | H2O + NMN <-> Ammonium + Nicotinate D-ribonucleotide | cytosol | 3.5.1.42 | WP_006495625.1 | -
nucleotide phosphatase | H+ + Nicotinate + alpha-D-Ribose 1-phosphate <-> Nicotinate D-ribonucleoside + phosphate | cytosol | 2.4.2.1 | (I35_RS24085 or I35_RS27295 or I35_RS34430 or I35_RS28750 or I35_RS16125 or I35_RS33710) or (WL90_RS32035 [WP_006484704.1] or WL90_RS29185 [WP_006486001.1] or WP_043206026.1) | -
L-aspartate oxidase | L-aspartate + Fumarate -> H+ + Iminoaspartate + Succinate | cytosol | 1.4.3.16 | - | -
L-aspartate oxidase | L-aspartate + O2 -> Hydrogen peroxide + H+ + Iminoaspartate | cytosol | 1.4.3.16 | 1055524.3.2863.peg | -
Aldehyde:Oxygen Oxidoreductase | 1-methylnicotinamide + H2O + O2 -> N1-Methyl-4-Pyridone-5-Carboxamide + Hydrogen peroxide + H+ | cytosol | 1.2.3.1 | WP_006498784.1 or WP_006494840.1 or WP_006496153.1 | -
Aldehyde:Oxygen Oxidoreductase | 1-methylnicotinamide + H2O + O2 -> N1-Methyl-2-Pyridone-5-Carboxamide + Hydrogen peroxide + H+ | cytosol | 1.2.3.1 | WP_006498784.1 or WP_006496153.1 or WP_006494840.1 | -
L-aspartate:nad[c]P+ oxidoreductase (deaminating) | L-aspartate + NADP+ -> 2 H+ + Iminoaspartate + NADPH | cytosol | 1.4.1.21 | WP_006496931.1 | -
NAD Kinase | ATP + NAD+ -> ADP + H+ + NADP+ | cytosol | 2.7.1.23 | I35_RS03070 | -
NAD kinase (dTTP) | dTTP + NAD+ -> dTDP + H+ + NADP+ | cytosol | 2.7.1.23 | I35_RS03070 | -
NADP phosphatase | H2O + NADP+ -> NAD+ + phosphate | cytosol | 3.1.3.-, 3.1.3.1, 3.1.3.2 | otsB [WP_006488667.1] | -
NAD(P) transhydrogenase (B-specific) | NAD+ + NADPH <-> NADH + NADP+ | cytosol | 1.6.1.1 | (I35_RS02840 or I35_RS02845) or (WL90_RS03265 [WP_006483443.1] or I35_RS02850) | -
nicotinamide-nucleotide adenylyltransferase | ATP + H+ + NMN -> NAD+ + Diphosphate | cytosol | 2.7.7.1, 2.7.7.18 | I35_RS26020 or WP_043205701.1 or I35_RS11615 | -
NMN phosphatase | ADP + H+ + NMN -> ATP + N-Ribosylnicotinamide | cytosol | 3.1.3.2 | I35_RS12925 | -
Purine-Nucleoside Phosphorylase | phosphate + N-Ribosylnicotinamide <-> H+ + Nicotinamide + alpha-D-Ribose 1-phosphate | cytosol | 2.4.2.-, 2.4.2.1 | (I35_RS33710 or I35_RS16125 or I35_RS28750 or I35_RS34430 or I35_RS27295 or I35_RS24085) or (WL90_RS32035 [WP_006484704.1] or WP_043206026.1 or WL90_RS29185 [WP_006486001.1]) | -
Nicotinamide Ribotide (NMN) Synthetase | H+ + Nicotinamide + 5-Phospho-alpha-D-ribose 1-diphosphate -> NMN + Diphosphate | cytosol | 2.4.2.12 | I35_RS26015 | -
nicotinamidase | H2O + Nicotinamide -> Nicotinate + Ammonium | cytosol | 3.5.1.19 | pncA [WP_006483895.1] or I35_RS09475 or WP_006497310.1 | -

Subsystem: NAD metabolism